AGORA2 Prevotella amnii DNF00058: Tryptophan metabolism
Organism: Prevotella amnii DNF00058
4 reactions and 3 genes.
Reactions are grouped by the subsystem they have in other AGORA2 strains.

1. anthranilate synthase, EC 4.1.3.27
   chorismate + L-glutamine -> anthranilate + L-glutamate + H+ + Pyruvate  (cytoplasm)
   Genes: unknown gene and HMPREF9302_RS09155
   MetaNetX MNXR32743

2. anthranilate synthase 2, EC 4.1.3.27
   chorismate + Ammonium -> anthranilate + H2O + H+ + Pyruvate  (cytoplasm)
   Genes: unknown gene and HMPREF9302_RS09155
   MetaNetX MNXR81688

3. phosphoribosylanthranilate isomerase, EC 5.3.1.24
   N-(5-Phospho-D-ribosyl)anthranilate <-> 1-(2-Carboxyphenylamino)-1-deoxy-D-ribulose 5-phosphate  (cytoplasm)
   Genes: HMPREF9302_RS02995
   MetaNetX MNXR4422

4. indole-3-glycerol-phosphate synthase, EC 4.1.1.48
   1-(2-Carboxyphenylamino)-1-deoxy-D-ribulose 5-phosphate + H+ -> C-(3-Indolyl)-glycerol 3-phosphate + CO2 + H2O  (cytoplasm)
   Genes: HMPREF9302_RS03000
   MetaNetX MNXR3091

Genes: HMPREF9302_RS09155, HMPREF9302_RS03000, HMPREF9302_RS02995